A KEGG organism pathway
Organism: Helicobacter pylori B8 (Prokaryotes > Bacteria > Campylobacterota > Helicobacter)
The steps and any description are KEGG's general ones. This genome's genes are matched to them by orthology.

Reactions
  beta-Alanine => Pantothenate. ATP + (R)-Pantoate + beta-Alanine <=> AMP + Diphosphate + Pantothenate (R02473, EC 6.3.2.1). Catalysed by pantoate--beta-alanine ligase: panC (HPB8_1619).
  L-Aspartate => beta-Alanine. L-Aspartate <=> beta-Alanine + CO2 (R00489, EC 4.1.1.11). Catalysed by aspartate 1-decarboxylase: panD (HPB8_1590).

Compounds on the reference map, across all species
Acetyl-CoA; L-Aspartate; Malonyl-CoA; beta-Alanine; Propanoyl-CoA; Uracil; L-Histidine; 3-Oxopropanoate; Spermidine; 4-Aminobutanoate; Malonate; Carnosine; 5,6-Dihydrouracil; 4-Aminobutyraldehyde; Spermine; Propynoate; Pantothenate; Propenoyl-CoA; 1,3-Diaminopropane; 3-Hydroxypropanoate; N-Acetyl-beta-alanine; beta-Alanyl-N(pi)-methyl-L-histidine; beta-Alanyl-CoA; 3-Ureidopropionate; D-4'-Phosphopantothenate; Quinolinate; beta-Alanyl-L-arginine; beta-Alanyl-L-lysine; 3-Aminopropanal; 3-Hydroxypropionyl-CoA; beta-Nitropropanoate; 3-Aminopropiononitrile

The pathway described above: beta-Alanine metabolism - Helicobacter pylori B8
KEGG pathway hpl00410
Class: Metabolism > Metabolism of other amino acids

Related pathways
  Fatty acid biosynthesis; Pyrimidine metabolism; Alanine, aspartate and glutamate metabolism; Arginine and proline metabolism; Cyanoamino acid metabolism; Propanoate metabolism; Pantothenate and CoA biosynthesis
